One subsystem of 2026092.4 (emmamglass/bacterialvaginosis_interactions), a genome-scale metabolic model of Bifidobacteriaceae bacterium GH005: 3 reactions and 3 genes.
The model file names no subsystems; reactions are grouped by the subsystem or pathway that their identifiers have in BiGG, VMH, KEGG or MetaCyc, so a group may be only a fragment of its pathway.
Gene identifiers with a prefix, such as gva:HMPREF0424_0819, appear to be sequence matches in KEGG and can belong to other species.

1. Valine--Pyruvate Aminotransferase, EC 2.6.1.66
   L-Valine + Pyruvate <=> 3-Methyl-2-oxobutanoate + L-Alanine  (cytosol)
   Genes: gva:HMPREF0424_0819 or gva:HMPREF0424_1311

2. Acetolactate Synthase, EC 2.2.1.6
   Pyruvate + H+ + 2-Oxobutyrate <=> CO2 + 2-Aceto-2-hydroxybutanoate  (cytosol)
   Genes: gva:HMPREF0424_1043

3. (S)-2-acetolactate pyruvate-lyase (carboxylating), EC 2.2.1.6, 4.1.3.18
   2 Pyruvate + H+ => CO2 + (2S)-2-hydroxy-2-methyl-3-oxobutanoate  (cytosol)
   Genes: gva:HMPREF0424_1043

Subsystem: Valine, leucine and isoleucine biosynthesis